One subsystem of 2702.185 (emmamglass/bacterialvaginosis_interactions), a genome-scale metabolic model of Gardnerella vaginalis: 9 reactions and 10 genes.
The model file names no subsystems; reactions are grouped by the subsystem or pathway that their identifiers have in BiGG, VMH, KEGG or MetaCyc, so a group may be only a fragment of its pathway.
The model names genes by KEGG entries, such as gvg:HMPREF0421_21299. These are probably homologs, not this organism's own genes.

1. Phenylalanine Transaminase, EC 2.6.1.1, 2.6.1.5, 2.6.1.57
   Phenylpyruvate + L-Glutamate ⇌ L-Phenylalanine + 2-Oxoglutarate  (cytosol)
   Genes: gvg:HMPREF0421_21299 or gvg:HMPREF0421_20325

2. Acetaldehyde Dehydrogenase (Acetylating), EC 1.2.1.10
   Acetaldehyde + NAD + CoA ⇌ NADH + Acetyl-CoA + H+  (cytosol)
   Genes: gvh:HMPREF9231_0240

3. trans-Cinnamate,NADH:oxygen oxidoreductase (2,3-hydroxylating), EC 1.14.12.19
   (E)-Cinnamate + NADH + O2 + H+ → cis-3-(3-Carboxyethenyl)-3,5-cyclohexadiene-1,2-diol + NAD  (cytosol)
   Genes: soh:D1869_14870

4. 3-phenylpropanoate,NADH:oxygen oxidoreductase (2,3-hydroxylating), EC 1.14.12.19
   Phenylpropanoate + NADH + O2 + H+ → cis-3-(3-carboxyethyl)-3,5-cyclohexadiene-1,2-diol + NAD  (cytosol)
   Genes: soh:D1869_14870

5. 2-phenylacetamide amidohydrolase, EC 3.5.1.4
   2-Phenylacetamide + H2O + H+ ⇌ PACT + NH3  (cytosol)
   Genes: lagg:B0E33_10030 or vei:Veis_0353

6. Phenylacetate-Coa Ligase, EC 6.2.1.30
   ATP + CoA + PACT → Phenylacetyl-CoA + PPi + AMP + 2 H+  (cytosol)
   Genes: dwd:DSCW_47150 or dalk:DSCA_28400

7. Phenylacetaldehyde:NAD+ oxidoreductase, EC 1.2.1.39, 1.2.1.5
   alpha-Tolualdehyde + H2O + NAD ⇌ NADH + H+ + PACT  (cytosol)

8. N-Benzoylglycine amidohydrolase, EC 3.5.1.32
   Hippurate + H2O ⇌ Glycine + Benzoate  (cytosol)
   Genes: spe:Spro_3206

9. Phenylpyruvate keto-enol-isomerase, EC 5.3.2.1
   Phenylpyruvate ⇌ enol-Phenylpyruvate  (cytosol)
   Genes: tee:Tel_09965

Subsystem: Phenylalanine metabolism